Cardiolipin Biosynthesis CL(15:0/a-17:0/18:0/a-21:0) (SMP0663141)

Organism: Rattus norvegicus
Category: Metabolite Pathway / Metabolic
Propagated by homology from SMP0222629

Description
Cardiolipin (CL) is an important component of the inner mitochondrial membrane where it constitutes about 20% of the total lipid composition. It is essential for the optimal function of numerous enzymes that are involved in mitochondrial energy metabolism (Wikipedia). Cardiolipin biosynthesis occurs mainly in the mitochondria, but there also exists an alternative synthesis route for CDP-diacylglycerol that takes place in the endoplasmic reticulum. This second route may supplement this pathway. All membrane-localized enzymes are coloured dark green in the image. First, dihydroxyacetone phosphate (or glycerone phosphate) from glycolysis is used by the cytosolic enzyme glycerol-3-phosphate dehydrogenase [NAD(+)] to synthesize sn-glycerol 3-phosphate. Second, the mitochondrial outer membrane enzyme glycerol-3-phosphate acyltransferase esterifies an acyl-group to the sn-1 position of sn-glycerol 3-phosphate to form 1-acyl-sn-glycerol 3-phosphate (lysophosphatidic acid or LPA). Third, the enzyme 1-acyl-sn-glycerol-3-phosphate acyltransferase converts LPA into phosphatidic acid (PA or 1,2-diacyl-sn-glycerol 3-phosphate) by esterifying an acyl-group to the sn-2 position of the glycerol backbone. PA is then transferred to the inner mitochondrial membrane to continue cardiolipin synthesis. Fourth, magnesium-dependent phosphatidate cytidylyltransferase catalyzes the conversion of PA into CDP-diacylglycerol. Fifth, CDP-diacylglycerol--glycerol-3-phosphate 3-phosphatidyltransferase synthesizes phosphatidylglycerophosphate (PGP). Sixth, phosphatidylglycerophosphatase and protein-tyrosine phosphatase dephosphorylates PGP to form phosphatidylglycerol (PG). Last, cardiolipin synthase catalyzes the synthesis of cardiolipin by transferring a phosphatidyl group from a second CDP-diacylglycerol to PG. It requires a divalent metal cation cofactor.

References
PMID 15057822, PMID 22673903, PMID 15489334, PMID 15632090